gapfilled_cpd15352_c0 (C-CoMP-STC/GEM-mit1002): Fatty Acid Degradation
Organism: an organism or community that the file does not name
12 reactions and 17 genes.
The model file names no subsystems; reactions are grouped by the subsystem or pathway that their identifiers have in BiGG, VMH, KEGG or MetaCyc, so a group may be only a fragment of its pathway.

1. Octanoyl-CoA:oxygen 2-oxidoreductase, EC 1.3.3.6, 1.3.99.-, 1.3.99.13
   FAD + H+ + Octanoyl-CoA <-> FADH2 + (2E)-Octenoyl-CoA  (cytosol)
   Genes: 2137 or 2784 or 1683 or 2233 or 2818 or 81

2. (S)-3-Hydroxybutanoyl-CoA:NAD+ oxidoreductase, EC 1.1.1.211, 1.1.1.35
   NAD + (S)-3-Hydroxybutyryl-CoA <-> NADH + H+ + Acetoacetyl-CoA  (cytosol)
   Genes: 1681 or 1248 or 555 or 1273 or 555 or 2174 or 1681 or 1248 or 2481

3. Acetyl-CoA:acetyl-CoA C-acetyltransferase, EC 2.3.1.9
   2 Acetyl-CoA <-> CoA + Acetoacetyl-CoA  (cytosol)
   Genes: 1607 or 1682 or 554 or 1247 or 1682

4. Lauroyl-CoA:(acceptor) 2,3-oxidoreductase, EC 1.3.3.6, 1.3.99.-, 1.3.99.13
   FAD + H+ + Lauroyl-CoA <-> FADH2 + (2E)-Dodecenoyl-CoA  (cytosol)
   Genes: 2784 or 1683 or 2233 or 2818 or 81

5. Decanoyl-CoA:(acceptor) 2,3-oxidoreductase, EC 1.3.3.6, 1.3.99.-, 1.3.99.13
   FAD + H+ + Decanoyl-CoA <-> FADH2 + (2E)-Decenoyl-CoA  (cytosol)
   Genes: 2137 or 2784 or 1683 or 2233 or 2818 or 81

6. Glutaryl-CoA:(acceptor) 2,3-oxidoreductase (decarboxylating), EC 1.3.99.7
   FAD + H+ + Glutaryl-CoA -> CO2 + Crotonyl-CoA + FADH2  (cytosol)
   Genes: 2784 or 1683 or 2233 or 2818 or 81

7. Butanoyl-CoA:oxygen 2-oxidoreductase, EC 1.3.3.6, 1.3.8.1, 1.3.99.-
   Crotonyl-CoA + FADH2 -> FAD + H+ + Butyryl-CoA  (cytosol)
   Genes: 2784 or 1683 or 2233 or 2818 or 81 or 702

8. (S)-3-Hydroxybutanoyl-CoA hydro-lyase, EC 4.2.1.-, 4.2.1.17, 4.2.1.55
   (S)-3-Hydroxybutyryl-CoA <-> H2O + Crotonyl-CoA  (cytosol)
   Genes: 1273 or 555 or 2174 or 1681 or 1248 or 2481

9. Tetradecanoyl-CoA:(acceptor) 2,3-oxidoreductase, EC 1.3.3.6, 1.3.99.-, 1.3.99.13
   FAD + H+ + Myristoyl-CoA <-> FADH2 + (2E)-Tetradecenoyl-CoA  (cytosol)
   Genes: 2137 or 2784 or 1683 or 2233 or 2818 or 81

10. (S)-3-Hydroxybutanoyl-CoA 3-epimerase, EC 5.1.2.3
   (S)-3-Hydroxybutyryl-CoA <-> (R)-3-Hydroxybutanoyl-CoA  (cytosol)
   Genes: 1681 or 1248 or 555

11. Palmitoyl-CoA:oxygen 2-oxidoreductase, EC 1.3.3.6, 1.3.8.9, 1.3.99.-
   FAD + H+ + Palmitoyl-CoA <-> FADH2 + (2E)-Hexadecenoyl-CoA  (cytosol)
   Genes: 2137 or 2784 or 1683 or 2233 or 2818 or 81

12. Hexanoyl-CoA:(acceptor) 2,3-oxidoreductase, EC 1.3.3.6, 1.3.8.1, 1.3.99.-
   FAD + H+ + Hexanoyl-CoA <-> FADH2 + (2E)-Hexenoyl-CoA  (cytosol)
   Genes: 2137 or 2784 or 1683 or 2233 or 2818 or 81 or 702